type I lipoteichoic acid biosynthesis (S. aureus) in an organism or community that the file does not name
Subsystem of GCA_003697165.2 (dienerlab/2026_strain_course), a genome-scale metabolic model of an organism or community that the file does not name. It holds 64 reactions and 9 genes.

1. UTP:alpha-D-glucose-1-phosphate uridylyltransferase (rxn00213_c0), EC 2.7.7.64, 2.7.7.9
   UTP + Glucose-1-phosphate ⇌ PPi + UDP-glucose  (cytosol)
   Genes: CP033092_2_1840 or CP033092_2_2603
   MetaNetX MNXR100022

2. ATP:1,2-diacylglycerol 3-phosphotransferase (rxn06139_c0), EC 2.7.1.107
   ATP + 1,2-Diacyl-sn-glycerol ⇌ ADP + 1,2-diacyl-sn-glycerol 3-phosphate  (cytosol)
   Genes: CP033092_2_4240
   KEGG R02240; MetaNetX MNXR107399

3. CTP:phosphatidate cytidyltransferase (rxn06043_c0), EC 2.7.7.41
   CTP + 1,2-diacyl-sn-glycerol 3-phosphate ⇌ PPi + H+ + CDP-diacylglycerol  (cytosol)
   Genes: CP033092_2_2422 or CP033092_2_3594
   KEGG R01799; MetaNetX MNXR107177

4. CDPdiacylglycerol:sn-glycerol-3-phosphate 3-phosphatidyltransferase (rxn06045_c0), EC 2.7.8.5
   Glycerol-3-phosphate + CDP-diacylglycerol ⇌ CMP + Phosphatidylglycerophosphate  (cytosol)
   Genes: CP033092_2_1988
   KEGG R01801; MetaNetX MNXR107179

5. Phosphatidylglycerophosphate phosphohydrolase (rxn06080_c0), EC 3.1.3.27
   H2O + Phosphatidylglycerophosphate → Phosphate + H+ + Phosphatidylglycerol  (cytosol)
   Genes: CP033092_2_1266 or CP033092_2_2502 or CP033092_2_3382
   KEGG R02029; MetaNetX MNXR107281

6. Phosphatidylglycerol phosphate phosphatase (Ecoli) (rxn10107_c0), EC 3.1.3.27
   H2O + Phosphatidylglycerophosphate → Phosphate + H+ + Phospatidylglycerol (Ecoli)  (cytosol)
   Genes: CP033092_2_1266 or CP033092_2_2502 or CP033092_2_3382

7. UTP:beta-L-arabinose-1-phosphate uridylyltransferase (rxn06306_c0), EC 2.7.7.64, 2.7.7.9
   UTP + beta-L-Arabinose 1-phosphate ⇌ PPi + UDP-L-arabinose  (cytosol)
   Genes: CP033092_2_1840 or CP033092_2_2603
   MetaNetX MNXR107934

8. diacylglycerol kinase (n-C12:0) (rxn08294_c0), EC 2.7.1.107
   ATP + 1,2-Diacyl-sn-glycerol didodecanoyl → ADP + 1,2-didodecanoyl-sn-glycerol 3-phosphate  (cytosol)
   Genes: CP033092_2_4240

9. CDP-diacylglycerol synthetase (n-C12:0) (rxn08306_c0), EC 2.7.7.41
   CTP + 1,2-didodecanoyl-sn-glycerol 3-phosphate → PPi + H+ + CDP-1,2-didodecanoylglycerol  (cytosol)
   Genes: CP033092_2_2422 or CP033092_2_3594

10. Phosphatidylglycerol synthase (n-C12:0) (rxn09108_c0), EC 2.7.8.5
   Glycerol-3-phosphate + CDP-1,2-didodecanoylglycerol → CMP + Phosphatidylglycerophosphate didodecanoyl  (cytosol)
   Genes: CP033092_2_1988

11. phosphatidylglycerol phosphate phosphatase (n-C14:0) (rxn09101_c0), EC 3.1.3.27
   H2O + Phosphatidylglycerophosphate didodecanoyl → Phosphate + H+ + Phosphatidylglycerol didodecanoyl  (cytosol)
   Genes: CP033092_2_1266 or CP033092_2_2502 or CP033092_2_3382

12. diacylglycerol kinase (n-C14:0) (rxn08295_c0), EC 2.7.1.107
   ATP + 1,2-Diacyl-sn-glycerol ditetradecanoyl → ADP + 1,2-ditetradecanoyl-sn-glycerol 3-phosphate  (cytosol)
   Genes: CP033092_2_4240

13. CDP-diacylglycerol synthetase (n-C14:0) (rxn08307_c0), EC 2.7.7.41
   CTP + 1,2-ditetradecanoyl-sn-glycerol 3-phosphate → PPi + H+ + CDP-1,2-ditetradecanoylglycerol  (cytosol)
   Genes: CP033092_2_2422 or CP033092_2_3594

14. Phosphatidylglycerol synthase (n-C14:0) (rxn09109_c0), EC 2.7.8.5
   Glycerol-3-phosphate + CDP-1,2-ditetradecanoylglycerol → CMP + Phosphatidylglycerophosphate ditetradecanoyl  (cytosol)
   Genes: CP033092_2_1988

15. phosphatidylglycerol phosphate phosphatase (n-C14:0) (rxn09102_c0), EC 3.1.3.27
   H2O + Phosphatidylglycerophosphate ditetradecanoyl → Phosphate + H+ + Phosphatidylglycerol ditetradecanoyl  (cytosol)
   Genes: CP033092_2_1266 or CP033092_2_2502 or CP033092_2_3382

16. diacylglycerol kinase (n-C14:1) (rxn08296_c0), EC 2.7.1.107
   ATP + 1,2-Diacyl-sn-glycerol ditetradec-7-enoyl → ADP + 1,2-ditetradec-7-enoyl-sn-glycerol 3-phosphate  (cytosol)
   Genes: CP033092_2_4240

17. CDP-diacylglycerol synthetase (n-C14:1) (rxn08308_c0), EC 2.7.7.41
   CTP + 1,2-ditetradec-7-enoyl-sn-glycerol 3-phosphate → PPi + H+ + CDP-1,2-ditetradec-7-enoylglycerol  (cytosol)
   Genes: CP033092_2_2422 or CP033092_2_3594

18. Phosphatidylglycerol synthase (n-C14:1) (rxn09110_c0), EC 2.7.8.5
   Glycerol-3-phosphate + CDP-1,2-ditetradec-7-enoylglycerol → CMP + Phosphatidylglycerophosphate ditetradec-7-enoyl  (cytosol)
   Genes: CP033092_2_1988

19. phosphatidylglycerol phosphate phosphatase (n-C14:1) (rxn09103_c0), EC 3.1.3.27
   H2O + Phosphatidylglycerophosphate ditetradec-7-enoyl → Phosphate + H+ + Phosphatidylglycerol ditetradec-7-enoyl  (cytosol)
   Genes: CP033092_2_1266 or CP033092_2_2502 or CP033092_2_3382

20. diacylglycerol kinase (n-C16:0) (rxn08297_c0), EC 2.7.1.107
   ATP + 1,2-Diacyl-sn-glycerol dihexadecanoyl → ADP + 1,2-dihexadecanoyl-sn-glycerol 3-phosphate  (cytosol)
   Genes: CP033092_2_4240

21. CDP-diacylglycerol synthetase (n-C16:0) (rxn08309_c0), EC 2.7.7.41
   CTP + 1,2-dihexadecanoyl-sn-glycerol 3-phosphate → PPi + H+ + CDP-1,2-dihexadecanoylglycerol  (cytosol)
   Genes: CP033092_2_2422 or CP033092_2_3594

22. Phosphatidylglycerol synthase (n-C16:0) (rxn09111_c0), EC 2.7.8.5
   Glycerol-3-phosphate + CDP-1,2-dihexadecanoylglycerol → CMP + Phosphatidylglycerophosphate dihexadecanoyl  (cytosol)
   Genes: CP033092_2_1988

23. phosphatidylglycerol phosphate phosphatase (n-C16:0) (rxn09104_c0), EC 3.1.3.27
   H2O + Phosphatidylglycerophosphate dihexadecanoyl → Phosphate + H+ + Phosphatidylglycerol dihexadecanoyl  (cytosol)
   Genes: CP033092_2_1266 or CP033092_2_2502 or CP033092_2_3382

24. diacylglycerol kinase (n-C16:1) (rxn08298_c0), EC 2.7.1.107
   ATP + 1,2-Diacyl-sn-glycerol dihexadec-9-enoyl → ADP + 1,2-dihexadec-9-enoyl-sn-glycerol 3-phosphate  (cytosol)
   Genes: CP033092_2_4240

25. CDP-diacylglycerol synthetase (n-C16:1) (rxn08310_c0), EC 2.7.7.41
   CTP + 1,2-dihexadec-9-enoyl-sn-glycerol 3-phosphate → PPi + H+ + CDP-1,2-dihexadec-9-enoylglycerol  (cytosol)
   Genes: CP033092_2_2422 or CP033092_2_3594

26. Phosphatidylglycerol synthase (n-C16:1) (rxn09112_c0), EC 2.7.8.5
   Glycerol-3-phosphate + CDP-1,2-dihexadec-9-enoylglycerol → CMP + Phosphatidylglycerophosphate dihexadec-9-enoyl  (cytosol)
   Genes: CP033092_2_1988

27. phosphatidylglycerol phosphate phosphatase (n-C16:1) (rxn09105_c0), EC 3.1.3.27
   H2O + Phosphatidylglycerophosphate dihexadec-9-enoyl → Phosphate + H+ + Phosphatidylglycerol dihexadec-9-enoyl  (cytosol)
   Genes: CP033092_2_1266 or CP033092_2_2502 or CP033092_2_3382

28. diacylglycerol kinase (n-C18:0) (rxn08299_c0), EC 2.7.1.107
   ATP + 1,2-Diacyl-sn-glycerol dioctadecanoyl → ADP + 1,2-dioctadecanoyl-sn-glycerol 3-phosphate  (cytosol)
   Genes: CP033092_2_4240

29. CDP-diacylglycerol synthetase (n-C18:0) (rxn08311_c0), EC 2.7.7.41
   CTP + 1,2-dioctadecanoyl-sn-glycerol 3-phosphate → PPi + H+ + CDP-1,2-dioctadecanoylglycerol  (cytosol)
   Genes: CP033092_2_2422 or CP033092_2_3594

30. Phosphatidylglycerol synthase (n-C18:0) (rxn09113_c0), EC 2.7.8.5
   Glycerol-3-phosphate + CDP-1,2-dioctadecanoylglycerol → CMP + Phosphatidylglycerophosphate dioctadecanoyl  (cytosol)
   Genes: CP033092_2_1988

31. phosphatidylglycerol phosphate phosphatase (n-C18:0) (rxn09106_c0), EC 3.1.3.27
   H2O + Phosphatidylglycerophosphate dioctadecanoyl → Phosphate + H+ + Phosphatidylglycerol dioctadecanoyl  (cytosol)
   Genes: CP033092_2_1266 or CP033092_2_2502 or CP033092_2_3382

32. diacylglycerol kinase (n-C18:1) (rxn08300_c0), EC 2.7.1.107
   ATP + 1,2-Diacyl-sn-glycerol dioctadec-11-enoyl → ADP + 1,2-dioctadec-11-enoyl-sn-glycerol 3-phosphate  (cytosol)
   Genes: CP033092_2_4240

33. CDP-diacylglycerol synthetase (n-C18:1) (rxn08312_c0), EC 2.7.7.41
   CTP + 1,2-dioctadec-11-enoyl-sn-glycerol 3-phosphate → PPi + H+ + CDP-1,2-dioctadec-11-enoylglycerol  (cytosol)
   Genes: CP033092_2_2422 or CP033092_2_3594

34. Phosphatidylglycerol synthase (n-C18:1) (rxn09114_c0), EC 2.7.8.5
   Glycerol-3-phosphate + CDP-1,2-dioctadec-11-enoylglycerol → CMP + Phosphatidylglycerophosphate dioctadec-11-enoyl  (cytosol)
   Genes: CP033092_2_1988

35. phosphatidylglycerol phosphate phosphatase (n-C18:1) (rxn09107_c0), EC 3.1.3.27
   H2O + Phosphatidylglycerophosphate dioctadec-11-enoyl → Phosphate + H+ + Phosphatidylglycerol dioctadec-11-enoyl  (cytosol)
   Genes: CP033092_2_1266 or CP033092_2_2502 or CP033092_2_3382

36. isoheptadecanoyl-Diacylglycerol kinase (rxn10253_c0), EC 2.7.1.107
   ATP + 1,2-Diisoheptadecanoyl-sn-glycerol → ADP + 1,2-diisoheptadecanoyl-sn-glycerol 3-phosphate  (cytosol)
   Genes: CP033092_2_4240

37. isoheptadecanoyl-phosphatidate cytidylyltransferase (rxn10220_c0), EC 2.7.7.41
   CTP + 1,2-diisoheptadecanoyl-sn-glycerol 3-phosphate ⇌ PPi + H+ + CDP-1,2-diisoheptadecanoylglycerol  (cytosol)
   Genes: CP033092_2_2422 or CP033092_2_3594

38. isoheptadecanoyl-CDPdiacylglycerol:sn-glycerol-3-phosphate 3-phosphatidyltransferase (rxn10259_c0), EC 2.7.8.5
   Glycerol-3-phosphate + CDP-1,2-diisoheptadecanoylglycerol ⇌ CMP + Diisoheptadecanoylphosphatidylglycerophosphate  (cytosol)
   Genes: CP033092_2_1988

39. isoheptadecanoyl-Phosphatidylglycerophosphate phosphohydrolase (rxn10265_c0), EC 3.1.3.27
   H2O + Diisoheptadecanoylphosphatidylglycerophosphate → Phosphate + H+ + Diisoheptadecanoylphosphatidylglycerol  (cytosol)
   Genes: CP033092_2_1266 or CP033092_2_2502 or CP033092_2_3382

40. anteisoheptadecanoyl-Diacylglycerol kinase (rxn10254_c0), EC 2.7.1.107
   ATP + 1,2-Dianteisoheptadecanoyl-sn-glycerol → ADP + 1,2-dianteisoheptadecanoyl-sn-glycerol 3-phosphate  (cytosol)
   Genes: CP033092_2_4240

41. anteisoheptadecanoyl-phosphatidate cytidylyltransferase (rxn10221_c0), EC 2.7.7.41
   CTP + 1,2-dianteisoheptadecanoyl-sn-glycerol 3-phosphate ⇌ PPi + H+ + CDP-1,2-dianteisoheptadecanoylglycerol  (cytosol)
   Genes: CP033092_2_2422 or CP033092_2_3594

42. anteisoheptadecanoyl-CDPdiacylglycerol:sn-glycerol-3-phosphate 3-phosphatidyltransferase (rxn10260_c0), EC 2.7.8.5
   Glycerol-3-phosphate + CDP-1,2-dianteisoheptadecanoylglycerol ⇌ CMP + Dianteisoheptadecanoylphosphatidylglycerophosphate  (cytosol)
   Genes: CP033092_2_1988

43. anteisoheptadecanoyl-Phosphatidylglycerophosphate phosphohydrolase (rxn10266_c0), EC 3.1.3.27
   H2O + Dianteisoheptadecanoylphosphatidylglycerophosphate → Phosphate + H+ + Dianteisoheptadecanoylphosphatidylglycerol  (cytosol)
   Genes: CP033092_2_1266 or CP033092_2_2502 or CP033092_2_3382

44. isotetradecanoyl-Diacylglycerol kinase (rxn10255_c0), EC 2.7.1.107
   ATP + 1,2-Diisotetradecanoyl-sn-glycerol → ADP + 1,2-diisotetradecanoyl-sn-glycerol 3-phosphate  (cytosol)
   Genes: CP033092_2_4240

45. isotetradecanoyl-phosphatidate cytidylyltransferase (rxn10222_c0), EC 2.7.7.41
   CTP + 1,2-diisotetradecanoyl-sn-glycerol 3-phosphate ⇌ PPi + H+ + CDP-1,2-diisotetradecanoylglycerol  (cytosol)
   Genes: CP033092_2_2422 or CP033092_2_3594

46. isotetradecanoyl-CDPdiacylglycerol:sn-glycerol-3-phosphate 3-phosphatidyltransferase (rxn10261_c0), EC 2.7.8.5
   Glycerol-3-phosphate + CDP-1,2-diisotetradecanoylglycerol ⇌ CMP + Diisotetradecanoylphosphatidylglycerophosphate  (cytosol)
   Genes: CP033092_2_1988

47. isotetradecanoyl-Phosphatidylglycerophosphate phosphohydrolase (rxn10267_c0), EC 3.1.3.27
   H2O + Diisotetradecanoylphosphatidylglycerophosphate → Phosphate + H+ + Diisotetradecanoylphosphatidylglycerol  (cytosol)
   Genes: CP033092_2_1266 or CP033092_2_2502 or CP033092_2_3382

48. isopentadecanoyl-Diacylglycerol kinase (rxn10256_c0), EC 2.7.1.107
   ATP + 1,2-Diisopentadecanoyl-sn-glycerol → ADP + 1,2-diisopentadecanoyl-sn-glycerol 3-phosphate  (cytosol)
   Genes: CP033092_2_4240

49. isopentadecanoyl-phosphatidate cytidylyltransferase (rxn10223_c0), EC 2.7.7.41
   CTP + 1,2-diisopentadecanoyl-sn-glycerol 3-phosphate ⇌ PPi + H+ + CDP-1,2-diisopentadecanoylglycerol  (cytosol)
   Genes: CP033092_2_2422 or CP033092_2_3594

50. isopentadecanoyl-CDPdiacylglycerol:sn-glycerol-3-phosphate 3-phosphatidyltransferase (rxn10262_c0), EC 2.7.8.5
   Glycerol-3-phosphate + CDP-1,2-diisopentadecanoylglycerol ⇌ CMP + Diisopentadecanoylphosphatidylglycerophosphate  (cytosol)
   Genes: CP033092_2_1988

51. isopentadecanoyl-Phosphatidylglycerophosphate phosphohydrolase (rxn10268_c0), EC 3.1.3.27
   H2O + Diisopentadecanoylphosphatidylglycerophosphate → Phosphate + H+ + Diisopentadecanoylphosphatidylglycerol  (cytosol)
   Genes: CP033092_2_1266 or CP033092_2_2502 or CP033092_2_3382

52. anteisopentadecanoyl-Diacylglycerol kinase (rxn10257_c0), EC 2.7.1.107
   ATP + 1,2-Dianteisopentadecanoyl-sn-glycerol → ADP + 1,2-dianteisopentadecanoyl-sn-glycerol 3-phosphate  (cytosol)
   Genes: CP033092_2_4240

53. anteisopentadecanoyl-phosphatidate cytidylyltransferase (rxn10224_c0), EC 2.7.7.41
   CTP + 1,2-dianteisopentadecanoyl-sn-glycerol 3-phosphate ⇌ PPi + H+ + CDP-1,2-dianteisopentadecanoylglycerol  (cytosol)
   Genes: CP033092_2_2422 or CP033092_2_3594

54. anteisopentadecanoyl-CDPdiacylglycerol:sn-glycerol-3-phosphate 3-phosphatidyltransferase (rxn10263_c0), EC 2.7.8.5
   Glycerol-3-phosphate + CDP-1,2-dianteisopentadecanoylglycerol ⇌ CMP + Dianteisopentadecanoylphosphatidylglycerophosphate  (cytosol)
   Genes: CP033092_2_1988

55. anteisopentadecanoyl-Phosphatidylglycerophosphate phosphohydrolase (rxn10269_c0), EC 3.1.3.27
   H2O + Dianteisopentadecanoylphosphatidylglycerophosphate → Phosphate + H+ + Dianteisopentadecanoylphosphatidylglycerol  (cytosol)
   Genes: CP033092_2_1266 or CP033092_2_2502 or CP033092_2_3382

56. isohexadecanoyl-Diacylglycerol kinase (rxn10258_c0), EC 2.7.1.107
   ATP + 1,2-Diisohexadecanoyl-sn-glycerol → ADP + 1,2-diisohexadecanoyl-sn-glycerol 3-phosphate  (cytosol)
   Genes: CP033092_2_4240

57. isohexadecanoyl-phosphatidate cytidylyltransferase (rxn10225_c0), EC 2.7.7.41
   CTP + 1,2-diisohexadecanoyl-sn-glycerol 3-phosphate ⇌ PPi + H+ + CDP-1,2-diisohexadecanoylglycerol  (cytosol)
   Genes: CP033092_2_2422 or CP033092_2_3594

58. isohexadecanoyl-CDPdiacylglycerol:sn-glycerol-3-phosphate 3-phosphatidyltransferase (rxn10264_c0), EC 2.7.8.5
   Glycerol-3-phosphate + CDP-1,2-diisohexadecanoylglycerol ⇌ CMP + Diisohexadecanoylphosphatidylglycerophosphate  (cytosol)
   Genes: CP033092_2_1988

59. isohexadecanoyl-Phosphatidylglycerophosphate phosphohydrolase (rxn10270_c0), EC 3.1.3.27
   H2O + Diisohexadecanoylphosphatidylglycerophosphate → Phosphate + H+ + Diisohexadecanoylphosphatidylglycerol  (cytosol)
   Genes: CP033092_2_1266 or CP033092_2_2502 or CP033092_2_3382

60. CDP-2-O-(3'-hydroxy)geranyl-3-O-geranyl-sn-glycerol synthase (rxn10457_c0), EC 2.7.7.41
   CTP + 2-O-(3’-hydroxy)geranyl-3-O-geranyl-sn-glycerol → PPi + CDP-2-O-(3’-hydroxy)geranyl-3-O-geranyl-sn-glycerol  (cytosol)
   Genes: CP033092_2_2422 or CP033092_2_3594

61. PGP phosphatase (rxn20527_c0), EC 3.1.3.27
   H2O + phosphatidylglycerolphosphate (1-oleoyl, 2-palmitoyl) → Phosphate + (2S)-2,3-dihydroxypropyl (2R)-2-(hexadecanoyloxy)-3-[(9Z)-octadec-9-enoyloxy]propyl phosphate  (cytosol)
   Genes: CP033092_2_1266 or CP033092_2_2502 or CP033092_2_3382

62. phosphatidylglycerol phosphatase (rxn36936_c0), EC 3.1.3.27
   H2O + phosphatidylglycerolphosphate (1,2-di-stearoyl) → Phosphate + phosphatidylglycerol (dioctadecanoyl, n-C18:0)  (cytosol)
   Genes: CP033092_2_1266 or CP033092_2_2502 or CP033092_2_3382

63. phosphatidylglycerol phosphatase (rxn36937_c0), EC 3.1.3.27
   H2O + 1,2-dipalmitoyl-phosphatidylglycerol-phosphate → Phosphate + (2R)-2,3-bis(hexadecanoyloxy)propyl (2S)-2,3-dihydroxypropyl phosphate  (cytosol)
   Genes: CP033092_2_1266 or CP033092_2_2502 or CP033092_2_3382

64. phosphatidylglycerol phosphatase (rxn36938_c0), EC 3.1.3.27
   H2O + Phosphatidylglycerophosphate (dihexadec-9-enoyl, n-C16:1) → Phosphate + phosphatidylglycerol (dihexadec-9-enoyl, n-C16:1)  (cytosol)
   Genes: CP033092_2_1266 or CP033092_2_2502 or CP033092_2_3382

Genes: CP033092_2_1840, CP033092_2_2603, CP033092_2_2422, CP033092_2_3594, CP033092_2_1988, CP033092_2_1266, CP033092_2_2502, CP033092_2_3382, CP033092_2_4240